nicotine biosynthesis in Collinsella aerofaciens ATCC 25986
Subsystem of Generated by homology with MetaCyc database (JunGeng/Microbiota-D3), a genome-scale metabolic model of Collinsella aerofaciens ATCC 25986. It holds 3 reactions and 3 genes.

- L-aspartate + oxygen -> hydrogen peroxide + 2-iminosuccinate + H+ in the system. L-aspartate oxidase (EC 1.4.3.16), encoded by WP_115596232.1.
- glycerone phosphate + 2-iminosuccinate -> phosphate + quinolinate + 2 H2O in the system. quinolinate synthase (EC 2.5.1.72), encoded by WP_115596231.1.
- 2 H+ + 5-phospho-alpha-D-ribose 1-diphosphate + quinolinate -> CO2 + beta-nicotinate D-ribonucleotide + diphosphate in the system. quinolinate phosphoribosyl transferase (decarboxylating);quinolinate phosphoribosyltransferase (decarboxylating);nicotinate-nucleotide pyrophosphorylase (EC 2.4.2.19), encoded by nadC [WP_006235218.1].